Lactobacillus zymae strain ACA-DC 3411 (Tjmoutinho/Lactobacillus): Taurine and hypotaurine metabolism
Organism: Levilactobacillus zymae
3 reactions and 6 genes.
The model file names no subsystems; reactions are grouped by the subsystem or pathway that their identifiers have in BiGG, VMH, KEGG or MetaCyc, so a group may be only a fragment of its pathway.

- ATP + Acetate <-> ADP + Acetylphosphate in the cytosol. ATP:acetate phosphotransferase (EC 2.7.2.1, 2.7.2.15), encoded by 267363_._3_._peg_._1576 or 267363_._3_._peg_._2374.
- Phosphate + Acetyl-CoA <-> CoA + Acetylphosphate in the cytosol. acetyl-CoA:phosphate acetyltransferase (EC 2.3.1.8), encoded by 267363_._3_._peg_._745.
- L-Arginine + Taurine <-> Ornithine + Taurocyamine in the cytosol. L-arginine:taurine amidinotransferase (EC 2.1.4.1), encoded by 267363_._3_._peg_._1187 or 267363_._3_._peg_._1819 or 267363_._3_._peg_._1919.

Genes: 267363_._3_._peg_._1576, 267363_._3_._peg_._2374, 267363_._3_._peg_._1187, 267363_._3_._peg_._1819, 267363_._3_._peg_._1919, 267363_._3_._peg_._745